KBase model GCF_001676785.2: Transport
Organism: Brachyspira hyodysenteriae ATCC 27164
51 reactions and 48 genes.
The model file names no subsystems; reactions are grouped by the subsystem or pathway that their identifiers have in BiGG, VMH, KEGG or MetaCyc, so a group may be only a fragment of its pathway.

- H2O [cytosol] + ATP [cytosol] + L-methionine R-oxide [extracellular space] → ADP [cytosol] + Phosphate [cytosol] + H+ [cytosol] + L-methionine R-oxide [cytosol]. L-methionine R-oxide transport via ABC system, encoded by BHYOB78_RS13090 and BHYOB78_RS13075 and BHYOB78_RS13085 and BHYOB78_RS13095 and BHYOB78_RS13100.
- H2O [cytosol] + ATP [cytosol] + Pb [cytosol] → ADP [cytosol] + Phosphate [cytosol] + H+ [cytosol] + Pb [extracellular space]. Lead (Pb+2) ABC transporter, encoded by BHYOB78_RS09680 and BHYOB78_RS13060.
- H2O [cytosol] + ATP [cytosol] + L-alanylglycine [extracellular space] → ADP [cytosol] + Phosphate [cytosol] + H+ [cytosol] + L-alanylglycine [cytosol]. oligopeptide-transporting ATPase (EC 3.6.3.23, 3.A.1.5.-), encoded by (BHYOB78_RS03590 and BHYOB78_RS05840) or BHYOB78_RS03580 or (BHYOB78_RS03585 and BHYOB78_RS05845) or (BHYOB78_RS03490 and BHYOB78_RS00140 and BHYOB78_RS09845 and BHYOB78_RS05110 and BHYOB78_RS11455 and BHYOB78_RS09425 and BHYOB78_RS01330 and BHYOB78_RS03605 and BHYOB78_RS11930 and BHYOB78_RS07890 and BHYOB78_RS11920 and BHYOB78_RS09420 and BHYOB78_RS02140 and BHYOB78_RS06785 and BHYOB78_RS11925 and BHYOB78_RS02145).
- H2O [cytosol] + ATP [cytosol] + ala-L-Thr-L [extracellular space] → ADP [cytosol] + Phosphate [cytosol] + H+ [cytosol] + ala-L-Thr-L [cytosol]. Dipeptide transport via ABC system (ala-thr) (EC 3.A.1.5.-), encoded by (BHYOB78_RS03590 and BHYOB78_RS05840) or BHYOB78_RS03580 or (BHYOB78_RS03585 and BHYOB78_RS05845) or (BHYOB78_RS03490 and BHYOB78_RS00140 and BHYOB78_RS09845 and BHYOB78_RS05110 and BHYOB78_RS11455 and BHYOB78_RS09425 and BHYOB78_RS01330 and BHYOB78_RS03605 and BHYOB78_RS11930 and BHYOB78_RS07890 and BHYOB78_RS11920 and BHYOB78_RS09420 and BHYOB78_RS02140 and BHYOB78_RS06785 and BHYOB78_RS11925 and BHYOB78_RS02145).
- H2O [cytosol] + ATP [cytosol] + ala-L-glu-L [extracellular space] → ADP [cytosol] + Phosphate [cytosol] + H+ [cytosol] + ala-L-glu-L [cytosol]. Dipeptide transport via ABC system (ala-glu) (EC 3.A.1.5.-), encoded by (BHYOB78_RS03590 and BHYOB78_RS05840) or BHYOB78_RS03580 or (BHYOB78_RS05845 and BHYOB78_RS03585) or (BHYOB78_RS03490 and BHYOB78_RS00140 and BHYOB78_RS09845 and BHYOB78_RS05110 and BHYOB78_RS11455 and BHYOB78_RS09425 and BHYOB78_RS01330 and BHYOB78_RS03605 and BHYOB78_RS11930 and BHYOB78_RS07890 and BHYOB78_RS11920 and BHYOB78_RS09420 and BHYOB78_RS02140 and BHYOB78_RS06785 and BHYOB78_RS11925 and BHYOB78_RS02145).
- Phosphoenolpyruvate [cytosol] + Salicin [extracellular space] ⇌ Pyruvate [cytosol] + Salicin-6P [cytosol]. salicin transport via PEP:Pyr PTS, encoded by ptsP and BHYOB78_RS09710 and ptsP and BHYOB78_RS05560.
- H+ [extracellular space] + L-Leucine [extracellular space] ⇌ H+ [cytosol] + L-Leucine [cytosol]. Branched chain amino acid:H+ symporter (Leucine), encoded by BHYOB78_RS09320.
- H+ [extracellular space] + chromate [cytosol] ⇌ H+ [cytosol] + chromate [extracellular space]. chromate transport out via proton antiport (EC 2.A.51.-.-), encoded by BHYOB78_RS12875.
- H2O [cytosol] + ATP [cytosol] + Cys-Gly [extracellular space] → ADP [cytosol] + Phosphate [cytosol] + H+ [cytosol] + Cys-Gly [cytosol]. oligopeptide-transporting ATPase (EC 3.6.3.23, 3.A.1.5.-), encoded by (BHYOB78_RS03590 and BHYOB78_RS05840) or BHYOB78_RS03580 or (BHYOB78_RS03585 and BHYOB78_RS05845) or (BHYOB78_RS03490 and BHYOB78_RS00140 and BHYOB78_RS09845 and BHYOB78_RS05110 and BHYOB78_RS11455 and BHYOB78_RS09425 and BHYOB78_RS01330 and BHYOB78_RS03605 and BHYOB78_RS11930 and BHYOB78_RS07890 and BHYOB78_RS11920 and BHYOB78_RS09420 and BHYOB78_RS02140 and BHYOB78_RS06785 and BHYOB78_RS11925 and BHYOB78_RS02145).
- H2O [cytosol] + ATP [cytosol] + hexanesulfonate [extracellular space] → ADP [cytosol] + Phosphate [cytosol] + H+ [cytosol] + hexanesulfonate [cytosol]. hexanesulfonate transport via ABC system, encoded by BHYOB78_RS05790.
- H2O [cytosol] + ATP [cytosol] + Gly-Met [extracellular space] → ADP [cytosol] + Phosphate [cytosol] + H+ [cytosol] + Gly-Met [cytosol]. oligopeptide-transporting ATPase (EC 3.6.3.23, 3.A.1.5.-), encoded by (BHYOB78_RS03590 and BHYOB78_RS05840) or BHYOB78_RS03580 or (BHYOB78_RS03585 and BHYOB78_RS05845) or (BHYOB78_RS03490 and BHYOB78_RS00140 and BHYOB78_RS09845 and BHYOB78_RS05110 and BHYOB78_RS11455 and BHYOB78_RS09425 and BHYOB78_RS01330 and BHYOB78_RS03605 and BHYOB78_RS11930 and BHYOB78_RS07890 and BHYOB78_RS11920 and BHYOB78_RS09420 and BHYOB78_RS02140 and BHYOB78_RS06785 and BHYOB78_RS11925 and BHYOB78_RS02145).
- 0.5 O2 [cytosol] + 2.5 H+ [cytosol] + Ubiquinol-8 [cytosol] → H2O [cytosol] + 2.5 H+ [extracellular space] + Ubiquinone-8 [cytosol]. cytochrome oxidase bo3 (ubiquinol-8: 2.5 protons), encoded by BHYOB78_RS02710.
- H2O [cytosol] + ATP [cytosol] + ala-L-asp-L [extracellular space] → ADP [cytosol] + Phosphate [cytosol] + H+ [cytosol] + ala-L-asp-L [cytosol]. oligopeptide-transporting ATPase (EC 3.6.3.23, 3.A.1.5.-), encoded by (BHYOB78_RS03590 and BHYOB78_RS05840) or BHYOB78_RS03580 or (BHYOB78_RS03585 and BHYOB78_RS05845) or (BHYOB78_RS03490 and BHYOB78_RS00140 and BHYOB78_RS09845 and BHYOB78_RS05110 and BHYOB78_RS11455 and BHYOB78_RS09425 and BHYOB78_RS01330 and BHYOB78_RS03605 and BHYOB78_RS11930 and BHYOB78_RS07890 and BHYOB78_RS11920 and BHYOB78_RS09420 and BHYOB78_RS02140 and BHYOB78_RS06785 and BHYOB78_RS11925 and BHYOB78_RS02145).
- H+ [extracellular space] + L-Isoleucine [extracellular space] ⇌ H+ [cytosol] + L-Isoleucine [cytosol]. Branched chain amino acid:H+ symporter (Isoleucine), encoded by BHYOB78_RS09320.
- H2O [cytosol] + ATP [cytosol] + Gly-Phe [extracellular space] → ADP [cytosol] + Phosphate [cytosol] + H+ [cytosol] + Gly-Phe [cytosol]. Gly-Phe ABC transporters (EC 3.A.1.5.-), encoded by (BHYOB78_RS03590 and BHYOB78_RS05840) or BHYOB78_RS03580 or (BHYOB78_RS03585 and BHYOB78_RS05845) or (BHYOB78_RS03490 and BHYOB78_RS00140 and BHYOB78_RS09845 and BHYOB78_RS05110 and BHYOB78_RS11455 and BHYOB78_RS09425 and BHYOB78_RS01330 and BHYOB78_RS03605 and BHYOB78_RS11930 and BHYOB78_RS07890 and BHYOB78_RS11920 and BHYOB78_RS09420 and BHYOB78_RS02140 and BHYOB78_RS06785 and BHYOB78_RS11925 and BHYOB78_RS02145).
- H2O [cytosol] + ATP [cytosol] + Gly-Cys [extracellular space] → ADP [cytosol] + Phosphate [cytosol] + H+ [cytosol] + Gly-Cys [cytosol]. Gly-Cys ABC transporters (EC 3.A.1.5.-), encoded by (BHYOB78_RS03590 and BHYOB78_RS05840) or BHYOB78_RS03580 or (BHYOB78_RS05845 and BHYOB78_RS03585) or (BHYOB78_RS03490 and BHYOB78_RS00140 and BHYOB78_RS09845 and BHYOB78_RS05110 and BHYOB78_RS11455 and BHYOB78_RS09425 and BHYOB78_RS01330 and BHYOB78_RS03605 and BHYOB78_RS11930 and BHYOB78_RS07890 and BHYOB78_RS11920 and BHYOB78_RS09420 and BHYOB78_RS02140 and BHYOB78_RS06785 and BHYOB78_RS11925 and BHYOB78_RS02145).
- H+ [extracellular space] + XAN [extracellular space] ⇌ H+ [cytosol] + XAN [cytosol]. Xanthine ion-coupled transport (EC 2.A.40.-.-), encoded by BHYOB78_RS04495.
- H2O [cytosol] + ATP [cytosol] + Gly-Gln [extracellular space] → ADP [cytosol] + Phosphate [cytosol] + H+ [cytosol] + Gly-Gln [cytosol]. oligopeptide-transporting ATPase (EC 3.6.3.23, 3.A.1.5.-), encoded by (BHYOB78_RS03590 and BHYOB78_RS05840) or BHYOB78_RS03580 or (BHYOB78_RS03585 and BHYOB78_RS05845) or (BHYOB78_RS03490 and BHYOB78_RS00140 and BHYOB78_RS09845 and BHYOB78_RS05110 and BHYOB78_RS11455 and BHYOB78_RS09425 and BHYOB78_RS01330 and BHYOB78_RS03605 and BHYOB78_RS11930 and BHYOB78_RS07890 and BHYOB78_RS11920 and BHYOB78_RS09420 and BHYOB78_RS02140 and BHYOB78_RS06785 and BHYOB78_RS11925 and BHYOB78_RS02145).
- H2O [cytosol] + ATP [cytosol] + Vitamin B12r [extracellular space] → ADP [cytosol] + Phosphate [cytosol] + H+ [cytosol] + Vitamin B12r [cytosol]. ATP phosphohydrolase (vitamin B12-importing) (EC 3.6.3.33), encoded by BHYOB78_RS06865 and BHYOB78_RS06860 and BHYOB78_RS06855.
- Glycine [extracellular space] + Na+ [extracellular space] ⇌ Glycine [cytosol] + Na+ [cytosol]. glycine reversible transport via sodium symport, encoded by BHYOB78_RS07085.
- H2O [cytosol] + ATP [cytosol] + Mg [extracellular space] → ADP [cytosol] + Phosphate [cytosol] + H+ [cytosol] + Mg [cytosol]. Mg2+-importing ATPase (EC 3.6.3.2, 7.2.2.m), no gene assigned.
- H2O [cytosol] + ATP [cytosol] + Thyminose [extracellular space] → ADP [cytosol] + Phosphate [cytosol] + H+ [cytosol] + Thyminose [cytosol]. monosaccharide-transporting ATPase (EC 3.6.3.17), encoded by BHYOB78_RS12090.
- L-Alanine [extracellular space] + Na+ [extracellular space] ⇌ L-Alanine [cytosol] + Na+ [cytosol]. Alanine-Sodium symporter, encoded by BHYOB78_RS13165.
- H2O [cytosol] + ATP [cytosol] + Gly-Tyr [extracellular space] → ADP [cytosol] + Phosphate [cytosol] + H+ [cytosol] + Gly-Tyr [cytosol]. Gly-Try ABC transporters (EC 3.A.1.5.-), encoded by (BHYOB78_RS03590 and BHYOB78_RS05840) or BHYOB78_RS03580 or (BHYOB78_RS05845 and BHYOB78_RS03585) or (BHYOB78_RS03490 and BHYOB78_RS00140 and BHYOB78_RS09845 and BHYOB78_RS05110 and BHYOB78_RS11455 and BHYOB78_RS09425 and BHYOB78_RS01330 and BHYOB78_RS03605 and BHYOB78_RS11930 and BHYOB78_RS07890 and BHYOB78_RS11920 and BHYOB78_RS09420 and BHYOB78_RS02140 and BHYOB78_RS06785 and BHYOB78_RS11925 and BHYOB78_RS02145).
- H+ [cytosol] + Na+ [extracellular space] ⇌ H+ [extracellular space] + Na+ [cytosol]. Proton sodium antiport, encoded by BHYOB78_RS00350 or (BHYOB78_RS00350 and nhaC).
- H2O [cytosol] + ATP [cytosol] + L-Methionine S-oxide [extracellular space] → ADP [cytosol] + Phosphate [cytosol] + H+ [cytosol] + L-Methionine S-oxide [cytosol]. L-methionine S-oxide transport via ABC system, encoded by BHYOB78_RS13090 and BHYOB78_RS13075 and BHYOB78_RS13085 and BHYOB78_RS13095 and BHYOB78_RS13100.
- Cl- [cytosol] ⇌ Cl- [extracellular space]. chlorideion transport out via diffusion, encoded by BHYOB78_RS09780.
- H2O [cytosol] + ATP [cytosol] + Ala-Leu [extracellular space] → ADP [cytosol] + Phosphate [cytosol] + H+ [cytosol] + Ala-Leu [cytosol]. oligopeptide-transporting ATPase (EC 3.6.3.23, 3.A.1.5.-), encoded by (BHYOB78_RS03590 and BHYOB78_RS05840) or BHYOB78_RS03580 or (BHYOB78_RS03585 and BHYOB78_RS05845) or (BHYOB78_RS03490 and BHYOB78_RS00140 and BHYOB78_RS09845 and BHYOB78_RS05110 and BHYOB78_RS11455 and BHYOB78_RS09425 and BHYOB78_RS01330 and BHYOB78_RS03605 and BHYOB78_RS11930 and BHYOB78_RS07890 and BHYOB78_RS11920 and BHYOB78_RS09420 and BHYOB78_RS02140 and BHYOB78_RS06785 and BHYOB78_RS11925 and BHYOB78_RS02145).
- H2O [cytosol] + ATP [cytosol] + Nitrate [extracellular space] → ADP [cytosol] + Phosphate [cytosol] + H+ [cytosol] + Nitrate [cytosol]. nitrate-transporting ATPase (EC 3.6.3.26, 7.3.2.e), encoded by BHYOB78_RS07200.
- H+ [extracellular space] + Aminoethanol [extracellular space] ⇌ H+ [cytosol] + Aminoethanol [cytosol]. ethanolamine transport in/out via proton symport (EC 2.A.3.5.-), encoded by BHYOB78_RS07025.
- H2O [cytosol] + ATP [cytosol] + L-Cysteate [extracellular space] → ADP [cytosol] + Phosphate [cytosol] + H+ [cytosol] + L-Cysteate [cytosol]. cysteate transport via ABC system, encoded by BHYOB78_RS05790.
- H2O [cytosol] + ATP [cytosol] + gly-asp-L [extracellular space] → ADP [cytosol] + Phosphate [cytosol] + H+ [cytosol] + gly-asp-L [cytosol]. oligopeptide-transporting ATPase (EC 3.6.3.23), encoded by (BHYOB78_RS03590 and BHYOB78_RS05840) or BHYOB78_RS03580 or (BHYOB78_RS05845 and BHYOB78_RS03585) or (BHYOB78_RS03490 and BHYOB78_RS00140 and BHYOB78_RS09845 and BHYOB78_RS05110 and BHYOB78_RS11455 and BHYOB78_RS09425 and BHYOB78_RS01330 and BHYOB78_RS03605 and BHYOB78_RS11930 and BHYOB78_RS07890 and BHYOB78_RS11920 and BHYOB78_RS09420 and BHYOB78_RS02140 and BHYOB78_RS06785 and BHYOB78_RS11925 and BHYOB78_RS02145).
- H2O [cytosol] + ATP [cytosol] + MOPS [extracellular space] → ADP [cytosol] + Phosphate [cytosol] + H+ [cytosol] + MOPS [cytosol]. MOPS transport via ABC system, encoded by BHYOB78_RS05790.
- H+ [extracellular space] + HYXN [extracellular space] ⇌ H+ [cytosol] + HYXN [cytosol]. Hypoxanthine ion-coupled transport, encoded by BHYOB78_RS12580.
- H2O [cytosol] + ATP [cytosol] + gly-pro-L [extracellular space] → ADP [cytosol] + Phosphate [cytosol] + H+ [cytosol] + gly-pro-L [cytosol]. Dipeptide transport via ABC system (gly-pro-L) (EC 3.A.1.5.-), encoded by (BHYOB78_RS03590 and BHYOB78_RS05840) or BHYOB78_RS03580 or (BHYOB78_RS03585 and BHYOB78_RS05845) or (BHYOB78_RS03490 and BHYOB78_RS00140 and BHYOB78_RS09845 and BHYOB78_RS05110 and BHYOB78_RS11455 and BHYOB78_RS09425 and BHYOB78_RS01330 and BHYOB78_RS03605 and BHYOB78_RS11930 and BHYOB78_RS07890 and BHYOB78_RS11920 and BHYOB78_RS09420 and BHYOB78_RS02140 and BHYOB78_RS06785 and BHYOB78_RS11925 and BHYOB78_RS02145).
- H2O [cytosol] + ATP [cytosol] + D-Ribose [cytosol] → ADP [cytosol] + Phosphate [cytosol] + H+ [cytosol] + D-Ribose [extracellular space]. D-ribose transport out via ABC system (EC 3.A.1.2.-), encoded by BHYOB78_RS12090.
- H2O [cytosol] + ATP [cytosol] + Gly-Leu [extracellular space] → ADP [cytosol] + Phosphate [cytosol] + H+ [cytosol] + Gly-Leu [cytosol]. Gly-Leu ABC transporters (EC 3.A.1.5.-), encoded by (BHYOB78_RS03590 and BHYOB78_RS05840) or BHYOB78_RS03580 or (BHYOB78_RS05845 and BHYOB78_RS03585) or (BHYOB78_RS03490 and BHYOB78_RS00140 and BHYOB78_RS09845 and BHYOB78_RS05110 and BHYOB78_RS11455 and BHYOB78_RS09425 and BHYOB78_RS01330 and BHYOB78_RS03605 and BHYOB78_RS11930 and BHYOB78_RS07890 and BHYOB78_RS11920 and BHYOB78_RS09420 and BHYOB78_RS02140 and BHYOB78_RS06785 and BHYOB78_RS11925 and BHYOB78_RS02145).
- O2 [extracellular space] ⇌ O2 [cytosol]. O2 transport via diffusion, no gene assigned.
- H2O [cytosol] + ATP [cytosol] + Vitamin B12 [extracellular space] → ADP [cytosol] + Phosphate [cytosol] + H+ [cytosol] + Vitamin B12 [cytosol]. Vitamin ABC transport, encoded by BHYOB78_RS06865 and BHYOB78_RS06860 and BHYOB78_RS06855.
- H2O [cytosol] + ATP [cytosol] + gly-glu-L [extracellular space] → ADP [cytosol] + Phosphate [cytosol] + H+ [cytosol] + gly-glu-L [cytosol]. Dipeptide transport via ABC system (gly-glu), encoded by (BHYOB78_RS03590 and BHYOB78_RS05840) or BHYOB78_RS03580 or (BHYOB78_RS03585 and BHYOB78_RS05845) or (BHYOB78_RS03490 and BHYOB78_RS00140 and BHYOB78_RS09845 and BHYOB78_RS05110 and BHYOB78_RS11455 and BHYOB78_RS09425 and BHYOB78_RS01330 and BHYOB78_RS03605 and BHYOB78_RS11930 and BHYOB78_RS07890 and BHYOB78_RS11920 and BHYOB78_RS09420 and BHYOB78_RS02140 and BHYOB78_RS06785 and BHYOB78_RS11925 and BHYOB78_RS02145).
- H+ [extracellular space] + L-Valine [extracellular space] ⇌ H+ [cytosol] + L-Valine [cytosol]. L-valine transport in via proton symport, encoded by BHYOB78_RS09320.
- H2O [cytosol] + ATP [cytosol] + Ala-Gln [extracellular space] → ADP [cytosol] + Phosphate [cytosol] + H+ [cytosol] + Ala-Gln [cytosol]. oligopeptide-transporting ATPase (EC 3.6.3.23, 3.A.1.5.-), encoded by (BHYOB78_RS03590 and BHYOB78_RS05840) or BHYOB78_RS03580 or (BHYOB78_RS03585 and BHYOB78_RS05845) or (BHYOB78_RS03490 and BHYOB78_RS00140 and BHYOB78_RS09845 and BHYOB78_RS05110 and BHYOB78_RS11455 and BHYOB78_RS09425 and BHYOB78_RS01330 and BHYOB78_RS03605 and BHYOB78_RS11930 and BHYOB78_RS07890 and BHYOB78_RS11920 and BHYOB78_RS09420 and BHYOB78_RS02140 and BHYOB78_RS06785 and BHYOB78_RS11925 and BHYOB78_RS02145).
- H2O [cytosol] + ATP [cytosol] + met-L-ala-L [extracellular space] → ADP [cytosol] + Phosphate [cytosol] + H+ [cytosol] + met-L-ala-L [cytosol]. Dipeptide transport via ABC system (met-ala) (EC 3.A.1.5.-), encoded by (BHYOB78_RS03590 and BHYOB78_RS05840) or BHYOB78_RS03580 or (BHYOB78_RS03585 and BHYOB78_RS05845) or (BHYOB78_RS03490 and BHYOB78_RS00140 and BHYOB78_RS09845 and BHYOB78_RS05110 and BHYOB78_RS11455 and BHYOB78_RS09425 and BHYOB78_RS01330 and BHYOB78_RS03605 and BHYOB78_RS11930 and BHYOB78_RS07890 and BHYOB78_RS11920 and BHYOB78_RS09420 and BHYOB78_RS02140 and BHYOB78_RS06785 and BHYOB78_RS11925 and BHYOB78_RS02145).
- H2O [cytosol] + ATP [cytosol] + gly-asn-L [extracellular space] → ADP [cytosol] + Phosphate [cytosol] + H+ [cytosol] + gly-asn-L [cytosol]. Dipeptide transport via ABC system (gly-asn) (EC 3.A.1.5.-), encoded by (BHYOB78_RS03590 and BHYOB78_RS05840) or BHYOB78_RS03580 or (BHYOB78_RS05845 and BHYOB78_RS03585) or (BHYOB78_RS03490 and BHYOB78_RS00140 and BHYOB78_RS09845 and BHYOB78_RS05110 and BHYOB78_RS11455 and BHYOB78_RS09425 and BHYOB78_RS01330 and BHYOB78_RS03605 and BHYOB78_RS11930 and BHYOB78_RS07890 and BHYOB78_RS11920 and BHYOB78_RS09420 and BHYOB78_RS02140 and BHYOB78_RS06785 and BHYOB78_RS11925 and BHYOB78_RS02145).
- H2O [cytosol] + ATP [cytosol] + Ala-His [extracellular space] → ADP [cytosol] + Phosphate [cytosol] + H+ [cytosol] + Ala-His [cytosol]. oligopeptide-transporting ATPase (EC 3.6.3.23, 3.A.1.5.-), encoded by (BHYOB78_RS03590 and BHYOB78_RS05840) or BHYOB78_RS03580 or (BHYOB78_RS03585 and BHYOB78_RS05845) or (BHYOB78_RS03490 and BHYOB78_RS00140 and BHYOB78_RS09845 and BHYOB78_RS05110 and BHYOB78_RS11455 and BHYOB78_RS09425 and BHYOB78_RS01330 and BHYOB78_RS03605 and BHYOB78_RS11930 and BHYOB78_RS07890 and BHYOB78_RS11920 and BHYOB78_RS09420 and BHYOB78_RS02140 and BHYOB78_RS06785 and BHYOB78_RS11925 and BHYOB78_RS02145).
- CO2 [extracellular space] ⇌ CO2 [cytosol]. CO2 transporter via diffusion, no gene assigned.
- Sulfate [extracellular space] + H+ [extracellular space] → Sulfate [cytosol] + H+ [cytosol]. sulfate transport in via proton symport (EC 2.A.53.-.-), no gene assigned.
- NH3 [extracellular space] → NH3 [cytosol]. Ammonia transport via diffusion, no gene assigned.
- Co2+ [extracellular space] → Co2+ [cytosol]. cobalt transport in/out via permease (no H+), no gene assigned.
- H2O [cytosol] + ATP [cytosol] + Cu2+ [extracellular space] → ADP [cytosol] + Phosphate [cytosol] + Cu2+ [cytosol] + H+ [cytosol]. Copper transport via ABC system, encoded by BHYOB78_RS09680 and BHYOB78_RS13060.
- H2O [cytosol] + ATP [cytosol] + Cu2+ [cytosol] → ADP [cytosol] + Phosphate [cytosol] + Cu2+ [extracellular space] + H+ [cytosol]. Copper-transporting ATPase (EC 3.6.3.-, 3.6.3.4, 3.A.3.-.-), encoded by BHYOB78_RS09680 and BHYOB78_RS13060.